One subsystem of AGORA2 Bacteroides nov ERR2221405, a genome-scale metabolic model of Bacteroides nov ERR2221405, version 2.01: 4 reactions.

1. Benzamide diffusion extracellular to periplasm
   Benzamide [extracellular space] <=> Benzamide [periplasm]

2. cholesterol diffusion extracellular to periplasm
   cholesterol [extracellular space] <=> cholesterol [periplasm]

3. Orotate diffusion extracellular to periplasm
   Orotate [extracellular space] <=> Orotate [periplasm]

4. Pyridoxal 5-phosphate diffusion extracellular to periplasm
   Pyridoxal 5-phosphate [extracellular space] <=> Pyridoxal 5-phosphate [periplasm]

Subsystem: Transport, extracellular